One subsystem of Path2Models BMID000000142028, a genome-scale metabolic model of Escherichia coli O157:H7 (strain TW14359 / EHEC): 7 reactions and 10 genes.
The model assigns no subsystems; reactions are grouped by the KEGG pathway of their KEGG reaction, so a group may be only a fragment of its pathway. Arrows are two-way because the pipeline did not curate directions.

reaction | equation | compartment | EC | gene rule | PMID
L-Glutamine amidohydrolase | H2O + L-glutamine zwitterion <-> NH4(+) + L-glutamate | intracellular | 1.4.1.13, 1.4.7.1, 3.5.1.2, 3.5.1.38, 4.3.3.6, 6.3.5.4, 6.3.5.5 | ECSP_0552 or ECSP_2009 or ECSP_4925 | -
L-Glutamate:NADP+ oxidoreductase (deaminating) | H2O + NADP(+) + L-glutamate <-> H(+) + NH4(+) + 2-oxoglutarate + NADPH | intracellular | 1.4.1.13, 1.4.1.2, 1.4.1.3, 1.4.1.4 | ECSP_2329 or ECSP_1032 or ECSP_4187 or ECSP_4188 | -
L-glutamate:NAD+ oxidoreductase (deaminating) | H2O + NAD(+) + L-glutamate <-> H(+) + NADH(2-) + NH4(+) + 2-oxoglutarate | intracellular | 1.4.1.2, 1.4.1.3, 1.4.1.4 | ECSP_2329 or ECSP_1032 or ECSP_4187 or ECSP_4188 | -
D-Glutamine amidohydrolase | NH4(+) + D-glutamate <-> D-glutamine + H2O | intracellular | 3.5.1.2, 3.5.1.35, 3.5.1.38 | ECSP_0552 or ECSP_2009 | -
glutamate racemase | L-glutamate <-> D-glutamate | intracellular | 5.1.1.3 | ECSP_5038 | -
UDP-N-acetylmuramoyl-L-alanine:D-glutamate ligase(ADP-forming) | H(+) + ADP + phosphate + UDP-N-acetylmuramoyl-L-alanyl-D-glutamate(4-) <-> UDP-N-acetylmuramoyl-L-alaninate(3-) + ATP + D-glutamate | intracellular | 6.3.2.9 | ECSP_0091 | -
UDP-N-acetylmuramate:L-alanine ligase (ADP-forming) | H(+) + UDP-N-acetylmuramoyl-L-alaninate(3-) + ADP + phosphate <-> ATP + L-alanine zwitterion + UDP-N-acetyl-alpha-D-muramate | intracellular | 6.3.2.8 | ECSP_0094 | -

Subsystem: D-Glutamine and D-glutamate metabolism